Histidine Biosynthesis in Pseudomonas fluorescens
Subsystem of Pseudomonas fluorescens PfO-1 SEED model (ModelSEED/ProjectNotebooks), a genome-scale metabolic model of Pseudomonas fluorescens. It holds 9 reactions and 11 genes.

- H2O + L-histidinol-phosphate → Phosphate + H+ + L-Histidinol in the cytosol. L-Histidinol-phosphate phosphohydrolase (EC 3.1.3.15), encoded by peg.1569.
- NAD + L-Histidinol ⇌ NADH + H+ + L-Histidinal in the cytosol. L-Histidinol:NAD+ oxidoreductase (EC 1.1.1.23), encoded by peg.928.
- H2O + NAD + L-Histidinal ⇌ NADH + 2 H+ + L-Histidine in the cytosol. L-Histidinal:NAD+ oxidoreductase (EC 1.1.1.23), encoded by peg.928.
- 2-Oxoglutarate + L-histidinol-phosphate ⇌ L-Glutamate + imidazole acetol-phosphate in the cytosol. 5-Amino-2-oxopentanoate:2-oxoglutarate aminotransferase (EC 2.6.1.9), encoded by peg.3161 and peg.929.
- ATP + PRPP → PPi + Phosphoribosyl-ATP in the cytosol. 1-(5-Phospho-D-ribosyl)-ATP:pyrophosphate phosphoribosyl-transferase (EC 2.4.2.17), encoded by peg.208 and peg.927.
- H2O + Phosphoribosyl-ATP → PPi + Phosphoribosyl-AMP in the cytosol. Phosphoribosyl-ATP pyrophosphohydrolase (EC 3.6.1.31), encoded by peg.1979 and peg.1980.
- H2O + Phosphoribosyl-AMP ⇌ phosphoribosylformiminoaicar-phosphate in the cytosol. 1-(5-phospho-D-ribosyl)-AMP 1,6-hydrolase (EC 3.5.4.19), encoded by peg.1979 and peg.1980.
- L-Glutamine + phosphoribulosylformimino-AICAR-phosphate → L-Glutamate + H+ + D-erythro-imidazol-glycerol-phosphate + AICAR in the cytosol. Imidazole-glycerol-3-phosphate synthase (EC 2.4.2.-), encoded by peg.1920 and peg.1923.
- D-erythro-imidazol-glycerol-phosphate → H2O + imidazole acetol-phosphate in the cytosol. D-erythro-1-(Imidazol-4-yl)glycerol 3-phosphate hydro-lyase (EC 4.2.1.19), encoded by peg.1919.